One subsystem of Escherichia coli str. K-12 substr. MG1655 (brsynth/rpExtractSink), a genome-scale metabolic model of Escherichia coli K-12: 13 reactions and 6 genes.
The model file names no subsystems; reactions are grouped by the subsystem or pathway that their identifiers have in BiGG, VMH, KEGG or MetaCyc, so a group may be only a fragment of its pathway.

reaction | equation | compartment | EC | gene rule | PMID
R10AB5DD4 | H(+) + carboxyacetyl-[acyl-carrier protein] + Butyryl-[acp] → CO2 + 3-Oxohexanoyl-[acp] + holo-[acyl-carrier protein] | cytoplasm | 2.3.1.-, 2.3.1.179, 2.3.1.180, 2.3.1.41, 2.3.1.85, 2.3.1.86 | FABB_ECOLI or FABF_ECOLI | -
R421417F6 | 3-Oxotetradecanoyl-[acp] + NADPH ⇌ NADP(+) + HMA | cytoplasm | 1.1.1.100, 2.3.1.-, 2.3.1.85, 2.3.1.86 | FABG_ECOLI | -
RD7DCF7F9 | 3-Oxodecanoyl-[acp] + NADPH ⇌ NADP(+) + (R)-3-Hydroxydecanoyl-[acyl-carrier protein] | cytoplasm | 1.1.1.100, 2.3.1.-, 2.3.1.85, 2.3.1.86 | FABG_ECOLI | -
REB030598 | (R)-3-Hydroxyoctanoyl-[acyl-carrier protein] + NADP(+) ⇌ 3-Oxooctanoyl-[acp] + NADPH | cytoplasm | 1.1.1.100, 2.3.1.-, 2.3.1.85, 2.3.1.86 | FABG_ECOLI | -
R7A47DD78 | H(+) + HMA → H2O + trans-Tetradec-2-enoyl-[acp] | cytoplasm | 2.3.1.-, 2.3.1.85, 2.3.1.86, 4.2.1.59, 4.2.1.61 | FABA_ECOLI or FABZ_ECOLI | -
R9E4EFC88 | H(+) + NADH + trans-Tetradec-2-enoyl-[acp] → myristoyl-[acyl-carrier protein] + NAD(+) | cytoplasm | 1.3.1.9, 2.3.1.-, 2.3.1.86 | FABI_ECOLI | -
R9BC76DE6 | H(+) + carboxyacetyl-[acyl-carrier protein] + myristoyl-[acyl-carrier protein] → CO2 + 3-oxopalmitoyl-[acyl-carrier protein] + holo-[acyl-carrier protein] | cytoplasm | 2.3.1.-, 2.3.1.179, 2.3.1.180, 2.3.1.41, 2.3.1.85, 2.3.1.86 | FABB_ECOLI or FABF_ECOLI | -
R42722B61 | (R)-3-Hydroxyoctanoyl-[acyl-carrier protein] → H2O + (2E)-Octenoyl-[acp] | cytoplasm | 2.3.1.-, 2.3.1.85, 2.3.1.86, 4.2.1.58, 4.2.1.59, 4.2.1.61 | FABA_ECOLI or FABZ_ECOLI | -
R4DC45E96 | 2 H(+) + NADH + (2E)-Octenoyl-[acp] → NAD(+) + octanoyl-[acyl-carrier protein] | cytoplasm | 1.3.1.9, 2.3.1.-, 2.3.1.86 | FABI_ECOLI | -
R6957F5DB | H(+) + carboxyacetyl-[acyl-carrier protein] + octanoyl-[acyl-carrier protein] → CO2 + 3-Oxodecanoyl-[acp] + holo-[acyl-carrier protein] | cytoplasm | 2.3.1.-, 2.3.1.179, 2.3.1.180, 2.3.1.41, 2.3.1.85, 2.3.1.86 | FABB_ECOLI or FABF_ECOLI | -
R67DB0EF2 | H(+) + decanoyl-[acyl-carrier protein] + carboxyacetyl-[acyl-carrier protein] → CO2 + 3-Oxododecanoyl-[acp] + holo-[acyl-carrier protein] | cytoplasm | 2.3.1.-, 2.3.1.179, 2.3.1.180, 2.3.1.41, 2.3.1.85, 2.3.1.86 | FABB_ECOLI or FABF_ECOLI | -
REC019EC7 | H(+) + NADH + trans-Hex-2-enoyl-[acp] → Hexanoyl-[acp] + NAD(+) | cytoplasm | 1.3.1.9, 2.3.1.-, 2.3.1.86 | FABI_ECOLI | -
RA445E892 | H(+) + carboxyacetyl-[acyl-carrier protein] + Hexanoyl-[acp] → CO2 + 3-Oxooctanoyl-[acp] + holo-[acyl-carrier protein] | cytoplasm | 2.3.1.-, 2.3.1.179, 2.3.1.180, 2.3.1.41, 2.3.1.85, 2.3.1.86 | FABB_ECOLI or FABF_ECOLI | -

Genes: FABB_ECOLI, FABF_ECOLI, FABG_ECOLI, FABA_ECOLI, FABZ_ECOLI, FABI_ECOLI

Subsystem: metacyc:palmitate biosynthesis II (bacteria and plants)